Organism: Bos taurus
Category: Metabolic
Propagated by homology from PW039540

Reactions among these elements
1. Dihydroxyacetone phosphate + NADH => Glycerol 3-phosphate + NAD; enzyme: Glycerol-3-phosphate dehydrogenase [NAD(+)], cytoplasmic (GPD1)
2. Anteisoheneicosanoyl-CoA + Glycerol 3-phosphate => Coenzyme A + LysoPA(a-21:0/0:0); enzyme: Glycerol-3-phosphate acyltransferase (GNPAT)
3. LysoPA(a-21:0/0:0) + Isoeicosanoyl-CoA => Coenzyme A + PA(a-21:0/i-20:0); enzyme: 1-Acyl-sn-glycerol-3-phosphate acyltransferase (AGPAT1)
4. PA(a-21:0/i-20:0) + Water => DG(a-21:0/i-20:0/0:0) + Phosphate; enzyme: Phosphatidate phosphatase
5. DG(a-21:0/i-20:0/0:0) + Isododecanoyl-CoA => TG(a-21:0/i-20:0/i-12:0) + Coenzyme A; enzyme: Diacylglycerol O-acyltransferase

Proteins
Glycerol-3-phosphate dehydrogenase [NAD(+)], cytoplasmic (GPD1, Q5EA88)

Metabolites
Anteisoheneicosanoyl-CoA; Coenzyme A; DG(a-21:0/i-20:0/0:0); Dihydroxyacetone phosphate; Glycerol 3-phosphate; Hydrogen Ion; Isododecanoyl-CoA; Isoeicosanoyl-CoA; LysoPA(a-21:0/0:0); NAD; NADH; PA(a-21:0/i-20:0); Phosphate; TG(a-21:0/i-20:0/i-12:0); Water

Description
A triglyceride (TG, triacylglycerol, TAG, or triacylglyceride) is an ester derived from glycerol and three fatty acids. Triglycerides are the main constituents of body fat in humans and other animals, as well as vegetable fat. They are also present in the blood to enable the bidirectional transference of adipose fat and blood glucose from the liver, and are a major component of human skin oils. (Wikipedia) De novo biosynthesis of triglycerides is also known as the phosphatidic acid pathway, and it is mainly associated with the liver and adipose tissue. All membrane-localized enzymes are coloured dark green in the image. First, dihydroxyacetone phosphate (or glycerone phosphate) from glycolysis is used by the cytosolic enzyme glycerol-3-phosphate dehydrogenase [NAD(+)] to synthesize sn-glycerol 3-phosphate. Second, the mitochondrial outer membrane enzyme glycerol-3-phosphate acyltransferase esterifies an acyl-group to the sn-1 position of sn-glycerol 3-phosphate to form 1-acyl-sn-glycerol 3-phosphate (lysophosphatidic acid or LPA). The next three steps are localized to the endoplasmic reticulum membrane. The enzyme 1-acyl-sn-glycerol-3-phosphate acyltransferase converts LPA into phosphatidic acid (1,2-diacyl-sn-glycerol 3-phosphate) by esterifying an acyl-group to the sn-2 position of the glycerol backbone. Next, magnesium-dependent phosphatidate phosphatase catalyzes the conversion of phosphatidic acid into diacylglycerol. Last, the enzyme diacylglycerol O-acyltransferase synthesizes triacylglycerol from diacylglycerol and a fatty acyl-CoA.

Pathway: De Novo Triacylglycerol Biosynthesis TG(a-21:0/i-20:0/i-12:0) (PW164595)